Organism: Prevotella timonensis 4401737 = DSM 22865 = JCM 15640
Category: Metabolic
Propagated by homology from PW001884

Summary
Cobinamide is incorporated from the extracellular space through a transport system into the cytosol. Once inside the cytosol, cobinamide interacts with ATP through a cobinamide adenosyl transferase resulting in the release of a triphosphate and an adenosylcobinamide. The latter compound is then phosphorylated through an ATP-dependent cobinamide kinase resulting in the release of ADP, a hydrogen ion and adenosyl-cobinamide phosphate. This last compound then interacts with GTP and a hydrogen ion through a cobinamide-P guanylyltransferase resulting in the release of a pyrophosphate and an adenosylcobinamide-GDP. A dimethylbenzimidazole interacts with a nicotinate D-ribonucleotide through a nicotinate-nucleotide dimethylbenzumidazole phosphoribosyltransferase resulting in the release of a nicotinate, a hydrogen ion and an alpha-ribazole 5' phosphate. The adenosylcobinamide-GDP and the alpha-ribazole 5' phosphate interact together through a cobalamin 5' phosphate synthase resulting in the release of a hydrogen ion, a GMP and Adenosylcobalamin 5'-phosphate. The latter compound then interacts with a water molecule through an adenosylcbalamin 5' phosphate phosphatase resulting in the release of a phosphate and a coenzyme B12. Likewise a cobalamin molecule can interact with ATP through a cobalamin adenosyltransferase resulting in the release of a triphosphate and a coenzyme B12

Pathway: Adenosylcobalamin Salvage from Cobinamide (PW472995)